Pathway: Nicotinate and nicotinamide metabolism - Brevundimonas sp. NIBR11
KEGG pathway bren00760
Organism: Brevundimonas sp. NIBR11 (Prokaryotes > Bacteria > Alphaproteobacteria > Brevundimonas)
Derived from the reference map by orthology, which does not show that the pathway is active here.
Only part of this genome's gene assignments is listed here.
Class: Metabolism > Metabolism of cofactors and vitamins

NAD biosynthesis, aspartate => quinolinate => NAD (module M00115, complete in this genome):
Step 1: L-Aspartate => Iminoaspartate. L-Aspartate + Oxygen <=> Iminoaspartate + Hydrogen peroxide (R00481, EC 1.4.3.16). Catalysed by L-aspartate oxidase: nadB (KKHFBJBL_00244).
Step 2: Iminoaspartate => Quinolinate. Quinolinate + 2 H2O + Orthophosphate <=> Iminoaspartate + Glycerone phosphate (R04292, EC 2.5.1.72). Catalysed by quinolinate synthase: nadA (KKHFBJBL_00242).
Step 3: Quinolinate => Nicotinate D-ribonucleotide. Nicotinate D-ribonucleotide + Diphosphate + CO2 <=> Quinolinate + 5-Phospho-alpha-D-ribose 1-diphosphate (R03348, EC 2.4.2.19). Catalysed by nicotinate-nucleotide pyrophosphorylase (carboxylating): nadC (KKHFBJBL_00245).
Step 4: Nicotinate D-ribonucleotide <=> Deamino-NAD+. ATP + Nicotinate D-ribonucleotide <=> Diphosphate + Deamino-NAD+ (R03005, EC 2.7.7.18). Catalysed by nicotinate-nucleotide adenylyltransferase: nadD (KKHFBJBL_03107).
Step 5: Deamino-NAD+ => NAD+. ATP + Deamino-NAD+ + L-Glutamine + H2O <=> AMP + Diphosphate + NAD+ + L-Glutamate (R00257, EC 6.3.5.1). Catalysed by NAD+ synthase (glutamine-hydrolysing): nadE (KKHFBJBL_02719).

Further reactions:
  Succinate semialdehyde => Succinate. Succinate semialdehyde + NAD+ + H2O <=> Succinate + NADH + H+ (R00713, EC 1.2.1.16). Catalysed by succinate-semialdehyde dehydrogenase / glutarate-semialdehyde dehydrogenase: davD (KKHFBJBL_03113).
  Succinate semialdehyde => Succinate. Succinate semialdehyde + NADP+ + H2O <=> Succinate + NADPH + H+ (R00714, EC 1.2.1.16, 1.2.1.79). Catalysed by succinate-semialdehyde dehydrogenase / glutarate-semialdehyde dehydrogenase: davD.
  Nicotinate D-ribonucleotide => Nicotinate D-ribonucleoside. Nicotinate D-ribonucleotide + H2O <=> Nicotinate D-ribonucleoside + Orthophosphate (R03346, EC 3.1.3.5). Catalysed by 5'/3'-nucleotidase: surE (KKHFBJBL_00986).
  Deamino-NAD+ => Nicotinate D-ribonucleotide. Deamino-NAD+ + H2O <=> AMP + Nicotinate D-ribonucleotide (R03004, EC 3.6.1.22, 3.6.1.9). Catalysed by NAD+ diphosphatase: nudC (KKHFBJBL_00029); nucleoside triphosphate diphosphatase: mazG (KKHFBJBL_01359).
  NAD+ => Nicotinamide D-ribonucleotide. NAD+ + H2O <=> AMP + Nicotinamide D-ribonucleotide (R00103, EC 3.6.1.22, 3.6.1.9). Catalysed by NAD+ diphosphatase: nudC; nucleoside triphosphate diphosphatase: mazG.
  Nicotinamide D-ribonucleotide <=> NAD+. ATP + Nicotinamide D-ribonucleotide <=> Diphosphate + NAD+ (R00137, EC 2.7.7.18). Catalysed by nicotinate-nucleotide adenylyltransferase: nadD.
  NAD+ => NADP+. ATP + NAD+ <=> ADP + NADP+ (R00104, EC 2.7.1.23). Catalysed by NAD+ kinase: nadK (KKHFBJBL_00971).
  NAD+ => Nicotinamide. NAD+ + Histone N6-acetyl-L-lysine + H2O <=> Nicotinamide + Histone-L-lysine + O-Acetyl-ADP-ribose + H+ (R10633, EC 2.3.1.286). Catalysed by NAD-dependent protein deacetylase/lipoamidase: cobB (KKHFBJBL_02282).
  NAD+ => Nicotinamide. NAD+ + Protein N6-acetyl-L-lysine + H2O <=> Nicotinamide + Protein lysine + O-Acetyl-ADP-ribose + H+ (R10634, EC 2.3.1.286). Catalysed by NAD-dependent protein deacetylase/lipoamidase: cobB.
  NAD+ <=> NADP+. NADPH + NAD+ + H+ <=> NADP+ + NADH + H+ (R13176, EC 7.1.1.1). Catalysed by proton-translocating NAD(P)+ transhydrogenase subunit beta: pntB (KKHFBJBL_02190).
  Nicotinamide D-ribonucleotide => Nicotinate D-ribonucleotide. Nicotinamide D-ribonucleotide + H2O <=> Nicotinate D-ribonucleotide + Ammonia (R02322, EC 3.5.1.42). Catalysed by nicotinamide-nucleotide amidase: pncC (KKHFBJBL_01344).
  Nicotinamide D-ribonucleotide => Nicotinamide-beta-riboside. Nicotinamide D-ribonucleotide + H2O <=> Nicotinamide-beta-riboside + Orthophosphate (R02323, EC 3.1.3.5). Catalysed by 5'/3'-nucleotidase: surE.

Modules complete in this genome:
  NAD biosynthesis, aspartate => quinolinate => NAD (M00115)
